Porphyrin metabolism - Riemerella anatipestifer CH3
KEGG pathway rat00860
Organism: Riemerella anatipestifer CH3 (Prokaryotes > Bacteria > Bacteroidota > Riemerella)
The steps and any description are KEGG's general ones. This genome's genes are matched to them by orthology.
Class: Metabolism > Metabolism of cofactors and vitamins

Heme biosynthesis, plants and bacteria, glutamate => heme (module M00121, complete in this genome):
1) L-Glutamate => L-Glutamyl-tRNA(Glu). tRNA(Glu) + L-Glutamate + ATP <=> L-Glutamyl-tRNA(Glu) + Diphosphate + AMP (R05578, EC 6.1.1.17). Catalysed by glutamyl-tRNA synthetase: M949_1496.
2) L-Glutamyl-tRNA(Glu) => (S)-4-Amino-5-oxopentanoate. L-Glutamyl-tRNA(Glu) + NADPH + H+ <=> (S)-4-Amino-5-oxopentanoate + tRNA(Glu) + NADP+ (R04109, EC 1.2.1.70). Catalysed by glutamyl-tRNA reductase: M949_0964.
3) (S)-4-Amino-5-oxopentanoate => 5-Aminolevulinate. 5-Aminolevulinate <=> (S)-4-Amino-5-oxopentanoate (R02272, EC 5.4.3.8). Catalysed by glutamate-1-semialdehyde 2,1-aminomutase: M949_0579.
4) 5-Aminolevulinate => Porphobilinogen. 2 5-Aminolevulinate <=> Porphobilinogen + 2 H2O (R00036, EC 4.2.1.24). Catalysed by porphobilinogen synthase: M949_1730.
5) Porphobilinogen => Hydroxymethylbilane. 4 Porphobilinogen + H2O <=> Hydroxymethylbilane + 4 Ammonia (R00084, EC 2.5.1.61). Catalysed by hydroxymethylbilane synthase: M949_0965.
6) Hydroxymethylbilane => Uroporphyrinogen III. Hydroxymethylbilane <=> Uroporphyrinogen III + H2O (R03165, EC 4.2.1.75). Catalysed by uroporphyrinogen-III synthase: M949_1127, M949_0966.
7) Uroporphyrinogen III => Coproporphyrinogen III. Uroporphyrinogen III <=> Coproporphyrinogen III + 4 CO2 (R03197, EC 4.1.1.37). Catalysed by uroporphyrinogen decarboxylase: M949_0967.
8) Coproporphyrinogen III => Protoporphyrinogen IX. Coproporphyrinogen III + 2 S-Adenosyl-L-methionine <=> Protoporphyrinogen IX + 2 CO2 + 2 L-Methionine + 2 5'-Deoxyadenosine (R06895, EC 1.3.98.3). Catalysed by oxygen-independent coproporphyrinogen III oxidase: M949_2097.
9) Protoporphyrinogen IX => Protoporphyrin. Protoporphyrinogen IX + 3 Acceptor <=> Protoporphyrin + 3 Reduced acceptor (R12605, EC 1.3.99.-). Catalysed by protoporphyrinogen IX oxidase: M949_0236.
10) Protoporphyrin => Heme. Protoporphyrin + Fe2+ <=> Heme + 2 H+ (R00310, EC 4.98.1.1). Catalysed by protoporphyrin/coproporphyrin ferrochelatase: M949_0917.

Further reactions:
Cob(II)yrinate a,c diamide => Adenosyl cobyrinate a,c diamide. 2 ATP + 2 Cob(II)yrinate a,c diamide + [Reduced NADPH---hemoprotein reductase] <=> 2 Triphosphate + 2 Adenosyl cobyrinate a,c diamide + [Oxidized NADPH---hemoprotein reductase] (R12184, EC 2.5.1.17). Catalysed by cob(I)alamin adenosyltransferase: M949_0599.
Coproporphyrin III => Fe-coproporphyrin III. Fe-coproporphyrin III + 2 H+ <=> Coproporphyrin III + Fe2+ (R11329, EC 4.99.1.9). Catalysed by protoporphyrin/coproporphyrin ferrochelatase: M949_0917.
Cob(I)yrinate a,c diamide => Adenosyl cobyrinate a,c diamide. Cob(I)yrinate a,c diamide + ATP <=> Adenosyl cobyrinate a,c diamide + Triphosphate (R05220, EC 2.5.1.17). Catalysed by cob(I)alamin adenosyltransferase: M949_0599.
Uroporphyrinogen I => Coproporphyrinogen I. Uroporphyrinogen I <=> Coproporphyrinogen I + 4 CO2 (R04972, EC 4.1.1.37). Catalysed by uroporphyrinogen decarboxylase: M949_0967.
Cob(I)alamin => Cobamide coenzyme. ATP + Cob(I)alamin <=> Triphosphate + Cobamide coenzyme (R01492, EC 2.5.1.17). Catalysed by cob(I)alamin adenosyltransferase: M949_0599.
Cobinamide => Adenosyl cobinamide. ATP + Cobinamide <=> Triphosphate + Adenosyl cobinamide (R07268, EC 2.5.1.17). Catalysed by cob(I)alamin adenosyltransferase: M949_0599.

Modules complete in this genome:
Heme biosynthesis, plants and bacteria, glutamate => heme (M00121)
